One subsystem of NP_bin_29_pep (JianfengLiu1/Biohydrogen_GEMs_iMeta), a genome-scale metabolic model of an organism or community that the file does not name: 13 reactions and 6 genes.
The model file names no subsystems; reactions are grouped by the subsystem or pathway that their identifiers have in BiGG, VMH, KEGG or MetaCyc, so a group may be only a fragment of its pathway.

reaction | equation | compartment | EC | gene rule | PMID
S-adenosylhomocysteine nucleosidase | S-Adenosyl-L-homocysteine + H2O → Adenine + S-Ribosyl-L-homocysteine | cytosol | 3.2.2.9 | NP_bin_29_GM001168 | -
S-ribosylhomocysteine cleavage enzyme | S-Ribosyl-L-homocysteine → 4,5-dihydroxy-2,3-pentanedione + L-Homocysteine | cytosol | 4.4.1.21 | NP_bin_29_GM001164 | -
4,5-dihydroxy-2,3-pentanedione cyclization (spontaneous) | 4,5-dihydroxy-2,3-pentanedione → H2O + 4-hydroxy-5-methyl-3(2H)-furanone | cytosol | - | none (spontaneous) | -
Adenosylhomocysteinase | S-Adenosyl-L-homocysteine + H2O ⇌ Adenosine + L-Homocysteine | cytosol | 3.3.1.1 | NP_bin_29_GM001168 | -
Cystathionine beta synthase | L-Homocysteine + L-Serine → L-Cystathionine + H2O | cytosol | 4.2.1.22 | - | -
Cystathionine g lyase | L-Cystathionine + H2O → 2-Oxobutanoate + L-Cysteine + Ammonium | cytosol | 4.4.1.1 | - | -
Cystathionine b-lyase | L-Cystathionine + H2O → L-Homocysteine + Ammonium + Pyruvate | cytosol | 4.4.1.8 | NP_bin_29_GM000249 | -
Homocysteine S-methyltransferase | S-Adenosyl-L-methionine + L-Homocysteine → S-Adenosyl-L-homocysteine + H+ + L-Methionine | cytosol | 2.1.1.10 | NP_bin_29_GM000452 | -
Methionine adenosyltransferase | ATP + H2O + L-Methionine → S-Adenosyl-L-methionine + Phosphate + Diphosphate | cytosol | 2.5.1.6 | NP_bin_29_GM001080 | -
Methionine oxidation (spontaneous) | Hydrogen peroxide + L-Methionine → H2O + L-Methionine Sulfoxide | cytosol | - | none (spontaneous) | -
L-methionine-S-oxide reductase | L-Methionine Sulfoxide + Reduced thioredoxin → H2O + L-Methionine + Oxidized thioredoxin | cytosol | 1.8.4.13, 1.8.4.14 | NP_bin_29_GM000508 | -
Methionine oxidation 2 (spontaneous) | Hydrogen peroxide + L-Methionine → H2O + L-methionine-R-sulfoxide | cytosol | - | none (spontaneous) | -
L-methionine-R-sulfoxide reductase | L-methionine-R-sulfoxide + Reduced thioredoxin → H2O + L-Methionine + Oxidized thioredoxin | cytosol | 1.8.4.14 | NP_bin_29_GM000508 | -

Genes: NP_bin_29_GM001168, NP_bin_29_GM000249, NP_bin_29_GM000452, NP_bin_29_GM001080, NP_bin_29_GM000508, NP_bin_29_GM001164

Subsystem: Methionine Metabolism